Butanoate metabolism in Enterococcus faecalis B2864
Subsystem of AGORA2 Enterococcus faecalis B2864, a genome-scale metabolic model of Enterococcus faecalis B2864, version 2.01. It holds 3 reactions and 2 genes.

reaction | equation | compartment | EC | gene rule | PMID
acetolactate decarboxylase | (S)-2-Acetolactate + H+ → (R)-Acetoin + CO2 | cytosol | 4.1.1.5 | SOQ_RS10705 | -
acetoin dehydrogenase complex | (R)-Acetoin + CoA + NAD+ ⇌ Acetaldehyde + Acetyl-CoA + H+ + NADH | cytosol | 2.3.1.190 | - | -
Butyrate kinase, reversible | ATP + Butyrate ⇌ ADP + Butanoyl phosphate | cytosol | 2.7.2.7 | SOQ_RS12860 | -